Gut microbiome atlas model msp_0313: Glycerophospholipid metabolism
Organism: Veillonella parvula (metagenomic species pangenome msp_0313)
11 reactions.
The model file names no subsystems; reactions are grouped by the subsystem or pathway that their identifiers have in BiGG, VMH, KEGG or MetaCyc, so a group may be only a fragment of its pathway.

1. sn-Glycero-3-phosphocholine glycerophosphohydrolase (rxn00758), EC 3.1.4.2, 3.1.4.46
   H2O + Glycerophosphocholine -> Glycerol-3-phosphate + Choline  (cytosol)

2. sn-Glycerol-3-phosphate:(acceptor) 2-oxidoreductase (rxn00616), EC 1.1.99.5
   FAD + Glycerol-3-phosphate <-> Glycerone-phosphate + FADH2  (cytosol)

3. sn-Glycerol-3-phosphate:NAD+ 2-oxidoreductase (rxn00611), EC 1.1.1.8, 1.1.1.94, 1.1.1.261
   NADH + H+ + Glycerone-phosphate -> NAD + Glycerol-3-phosphate  (cytosol)

4. sn-Glycero-3-phosphoethanolamine glycerophosphohydrolase (rxn01073), EC 3.1.4.2, 3.1.4.46
   H2O + Glycerophosphoethanolamine -> Glycerol-3-phosphate + Aminoethanol  (cytosol)

5. CTP:phosphatidate cytidyltransferase (rxn06043), EC 2.7.7.41
   CTP + 1,2-diacyl-sn-glycerol 3-phosphate <-> PPi + CDP-diacylglycerol  (cytosol)

6. Phosphatidylglycerophosphate phosphohydrolase (rxn06080), EC 3.1.3.27
   H2O + Phosphatidylglycerophosphate -> Phosphate + H+ + Phosphatidylglycerol  (cytosol)

7. cardiolipin synthase (rxn07267), EC 2.7.8.-
   2 Phosphatidylglycerol <-> Glycerol + Cardiolipin  (cytosol)

8. Phsophatidyl-L-serine carboxy-lyase (rxn06090), EC 4.1.1.65
   H+ + ps_BS -> CO2 + Phosphatidylethanolamine  (cytosol)

9. S-Adenosyl-L-methionine:phosphatidylethanolamine N-methyltransferase (rxn06091), EC 2.1.1.17
   S-Adenosyl-L-methionine + Phosphatidylethanolamine -> S-Adenosyl-homocysteine + H+ + Phosphatidyl-N-methylethanolamine  (cytosol)

10. S-Adenosyl-L-methionine:phosphatidyl-N-methylethanolamine (rxn05970), EC 2.1.1.71
   S-Adenosyl-homocysteine + H+ + Lecithin -> S-Adenosyl-L-methionine + Phosphatidyl-N-dimethylethanolamine  (cytosol)

11. S-Adenosyl-L-methionine:phosphatidyl-N-methylethanolamine (rxn06376), EC 2.1.1.71
   S-Adenosyl-L-methionine + Phosphatidyl-N-methylethanolamine <-> S-Adenosyl-homocysteine + Phosphatidyl-N-dimethylethanolamine  (cytosol)